Nitrogen metabolism in Helicobacter pylori 26695-1
Subsystem of 1391726.3 (emmamglass/Bacterial_Pathogens_GENRE_Database), a genome-scale metabolic model of Helicobacter pylori 26695-1. It holds 6 reactions and 10 genes.
The model file names no subsystems; reactions are grouped by the subsystem or pathway that their identifiers have in BiGG, VMH, KEGG or MetaCyc, so a group may be only a fragment of its pathway.
Identifiers like hpy:HP1237 are KEGG genes, often of other species, which seem to stand in for this genome's matching genes.

- Carbamate + ATP ⇌ ADP + Carbamoylphosphate in the cytosol. ATP:carbamate phosphotransferase (EC 2.7.2.2), encoded by hpy:HP1237 or hpy:HP0919 or haxi:HAALTHF_04080n.
- N2 + 16 H2O + 16 ATP + 8 Reducedferredoxin ⇌ 16 ADP + 16 Phosphate + 2 NH3 + 6 H+ + 8 Oxidizedferredoxin + H2 in the cytosol. reduced ferredoxin:dinitrogen oxidoreductase (ATP-hydrolysing) (EC 1.18.6.1), encoded by mvu:Metvu_0884 or cfm:BJL90_12460.
- Ethylnitronate + FMNH2 + O2 + H+ ⇌ Acetaldehyde + H2O + FMN + Nitrite in the cytosol. ethylnitronate:oxygen 2-oxidoreductase (nitrite-forming) (EC 1.13.12.16), encoded by hpy:HP0773.
- Nitrite + H2O + A ⇌ Nitrate + AH2 in the cytosol. nitrite:acceptor oxidoreductase (EC 1.7.99.4), encoded by sun:SUN_0302.
- 2 NO + AH2 ⇌ Nitrous oxide + H2O + A in the cytosol. Nitrous-Oxide:Ferricytochrome-C Oxidoreductase (EC 1.7.2.5), encoded by nox:C5F49_07830 or snl:BJD96_07250.
- 3 NADH + 4 H+ + Nitrite → NH4OH + H2O + 3 NAD in the cytosol. ammonium-hydroxide:NADP+ oxidoreductase (EC 1.7.1.4), encoded by pca:Pcar_2879.

Genes: hpy:HP1237, hpy:HP0919, haxi:HAALTHF_04080n, sun:SUN_0302, nox:C5F49_07830, snl:BJD96_07250, mvu:Metvu_0884, cfm:BJL90_12460, hpy:HP0773, pca:Pcar_2879